Retinol metabolism in Legionella pneumophila subsp. pneumophila (strain Philadelphia 1 / ATCC 33152 / DSM 7513)
Subsystem of Path2Models BMID000000142464, a genome-scale metabolic model of Legionella pneumophila subsp. pneumophila (strain Philadelphia 1 / ATCC 33152 / DSM 7513). It holds 2 reactions and 1 gene.
The model assigns no subsystems; reactions are grouped by the KEGG pathway of their KEGG reaction, so a group may be only a fragment of its pathway. Arrows are two-way because the pipeline did not curate directions.

reaction | equation | compartment | EC | gene rule | PMID
retinol:NAD+ oxidoreductase | H(+) + NADH(2-) + retinal ⇌ all-trans-retinol + NAD(+) | intracellular | 1.1.1.1, 1.1.1.105 | LPE509_00567 | -
retinol: NADP+ oxidoreductase | H(+) + retinal + NADPH ⇌ all-trans-retinol + NADP(+) | intracellular | 1.1.1.-, 1.1.1.105, 1.1.1.300 | LPE509_00567 | -